Purine metabolism in Lacticaseibacillus rhamnosus
Subsystem of Lactobacillus rhamnosus strain L156.4 (Tjmoutinho/Lactobacillus), a genome-scale metabolic model of Lacticaseibacillus rhamnosus. It holds 52 reactions and 42 genes.
The model file names no subsystems; reactions are grouped by the subsystem or pathway that their identifiers have in BiGG, VMH, KEGG or MetaCyc, so a group may be only a fragment of its pathway.

1. ATP phosphohydrolase (protein-secreting), EC 3.6.1.15, 3.6.1.3, 3.6.1.5
   H2O + ATP → ADP + Phosphate + H+  (cytosol)
   Genes: 47715_._248_._peg_._1775 or 47715_._248_._peg_._2626

2. guanosine-3',5'-bis(diphosphate) 3'-diphosphohydrolase, EC 3.1.7.2
   H2O + Guanosine 3',5'-bis(diphosphate) → PPi + GDP  (cytosol)
   Genes: 47715_._248_._peg_._1273

3. ATP:AMP phosphotransferase, EC 2.7.4.3
   ATP + AMP + H+ ⇌ 2 ADP  (cytosol)
   Genes: 47715_._248_._peg_._2299

4. 2'-Deoxyguanosine 5'-triphosphate:oxydized-thioredoxin 2'-oxidoreductase, EC 1.17.4.2
   GTP + trdrd → H2O + dGTP + trdox  (cytosol)
   Genes: 47715_._248_._peg_._1758

5. ATP:dGDP phosphotransferase, EC 2.7.4.6
   ATP + dGDP ⇌ ADP + dGTP  (cytosol)
   Genes: 47715_._248_._peg_._419

6. ATP:deoxyguanosine 5'-phosphotransferase, EC 2.7.1.113
   ATP + Deoxyguanosine ⇌ ADP + H+ + dGMP  (cytosol)
   Genes: (47715_._248_._peg_._930 and 47715_._248_._peg_._930) or 47715_._248_._peg_._930

7. ATP:(d)GMP phosphotransferase, EC 2.7.4.12, 2.7.4.8
   ATP + H+ + dGMP ⇌ ADP + dGDP  (cytosol)
   Genes: 47715_._248_._peg_._1377 or 47715_._248_._peg_._1377

8. 5-phosphoribosylamine:diphosphate phospho-alpha-D-ribosyltransferase (glutamate-amidating), EC 2.4.2.14
   H2O + L-Glutamine + PRPP → PPi + L-Glutamate + H+ + 5-Phosphoribosylamine  (cytosol)
   Genes: 47715_._248_._peg_._1553 or 47715_._248_._peg_._1476

9. 5-Phospho-D-ribosylamine:glycine ligase (ADP-forming), EC 6.3.4.13
   ATP + Glycine + 5-Phosphoribosylamine → ADP + Phosphate + H+ + GAR  (cytosol)
   Genes: 47715_._248_._peg_._1548

10. 10-Formyltetrahydrofolate:5'-phosphoribosylglycinamide formyltransferase, EC 2.1.2.2
   10-Formyltetrahydrofolate + GAR ⇌ H+ + Tetrahydrofolate + N-Formyl-GAR  (cytosol)
   Genes: 47715_._248_._peg_._1551 or 47715_._248_._peg_._1551

11. 10-Formyltetrahydrofolate:5'-phosphoribosyl-5-amino-4-imidazolecarboxamide formyltransferase, EC 2.1.2.3
   10-Formyltetrahydrofolate + AICAR ⇌ Tetrahydrofolate + FAICAR  (cytosol)
   Genes: (47715_._248_._peg_._1274 or 47715_._248_._peg_._1550 or 47715_._248_._peg_._2153 or 47715_._248_._peg_._355) and 47715_._248_._peg_._1550

12. IMP 1,2-hydrolase (decyclizing), EC 2.1.2.3, 3.5.4.10
   H2O + IMP ⇌ FAICAR  (cytosol)
   Genes: (47715_._248_._peg_._1274 or 47715_._248_._peg_._1550 or 47715_._248_._peg_._2153 or 47715_._248_._peg_._355) and 47715_._248_._peg_._1550

13. 5'-Phosphoribosylformylglycinamide:L-glutamine amido-ligase (ADP-forming), EC 6.3.5.3
   H2O + ATP + L-Glutamine + N-Formyl-GAR → ADP + Phosphate + L-Glutamate + H+ + 5'-Phosphoribosylformylglycinamidine  (cytosol)
   Genes: 47715_._248_._peg_._1554 and 47715_._248_._peg_._1555 and 47715_._248_._peg_._1556

14. 2-(Formamido)-N1-(5-phosphoribosyl)acetamidine cyclo-ligase (ADP-forming), EC 6.3.3.1
   ATP + 5'-Phosphoribosylformylglycinamidine ⇌ ADP + Phosphate + H+ + AIR  (cytosol)
   Genes: 47715_._248_._peg_._1552 or 47715_._248_._peg_._1552

15. ATP:GDP phosphotransferase, EC 2.7.4.6
   ATP + GDP ⇌ ADP + GTP  (cytosol)
   Genes: 47715_._248_._peg_._419

16. guanosine:phosphate alpha-D-ribosyltransferase, EC 2.4.2.1, 2.4.2.15
   Phosphate + Guanosine ⇌ Guanine + Ribose 1-phosphate  (cytosol)
   Genes: 47715_._248_._peg_._36

17. GMP:diphosphate 5-phospho-alpha-D-ribosyltransferase, EC 2.4.2.22, 2.4.2.7, 2.4.2.8
   PRPP + Guanine → PPi + H+ + GMP  (cytosol)
   Genes: 47715_._248_._peg_._2477

18. inosine-5'-phosphate:NADP+ oxidoreductase (aminating), EC 1.6.6.8, 1.7.1.7
   NADPH + 2 H+ + GMP → NADP + NH3 + IMP  (cytosol)
   Genes: 47715_._248_._peg_._572

19. IMP:L-aspartate ligase (GDP-forming), EC 6.3.4.4
   GTP + L-Aspartate + IMP → Phosphate + GDP + 2 H+ + Adenylosuccinate  (cytosol)
   Genes: 47715_._248_._peg_._1753

20. N6-(1,2-dicarboxyethyl)AMP AMP-lyase (fumarate-forming), EC 4.3.2.2
   Adenylosuccinate ⇌ AMP + Fumarate  (cytosol)
   Genes: 47715_._248_._peg_._839 or 47715_._248_._peg_._839

21. 1-(5'-Phosphoribosyl)-5-amino-4-(N-succinocarboxamide)-imidazole AMP-lyase, EC 4.3.2.2
   SAICAR ⇌ H+ + Fumarate + AICAR  (cytosol)
   Genes: 47715_._248_._peg_._839 or 47715_._248_._peg_._839

22. IMP:NAD+ oxidoreductase, EC 1.1.1.205
   H2O + NAD + IMP ⇌ NADH + H+ + XMP  (cytosol)
   Genes: 47715_._248_._peg_._2434

23. ATP:GMP phosphotransferase, EC 2.7.4.8
   ATP + H+ + GMP ⇌ ADP + GDP  (cytosol)
   Genes: 47715_._248_._peg_._1377 or 47715_._248_._peg_._1377

24. Deoxyguanosine:orthophosphate ribosyltransferase, EC 2.4.2.1, 2.4.2.4
   Phosphate + Deoxyguanosine ⇌ Guanine + deoxyribose-1-phosphate  (cytosol)
   Genes: 47715_._248_._peg_._36

25. Guanine aminohydrolase, EC 3.5.4.3
   H2O + H+ + Guanine → NH3 + XAN  (cytosol)
   Genes: 47715_._248_._peg_._853 or 47715_._248_._peg_._2014

26. XMP:pyrophosphate phosphoribosyltransferase, EC 2.4.2.22, 2.4.2.8
   PRPP + XAN → PPi + H+ + XMP  (cytosol)
   Genes: 47715_._248_._peg_._2477 or 47715_._248_._peg_._836

27. Xanthosine:orthophosphate ribosyltransferase, EC 2.4.2.-, 2.4.2.1
   Phosphate + Xanthosine ⇌ XAN + Ribose 1-phosphate  (cytosol)
   Genes: 47715_._248_._peg_._36

28. inosine:phosphate alpha-D-ribosyltransferase, EC 2.4.2.1, 2.4.2.15
   Phosphate + Inosine ⇌ HYXN + Ribose 1-phosphate  (cytosol)
   Genes: 47715_._248_._peg_._36

29. IMP:diphosphate phospho-D-ribosyltransferase, EC 2.4.2.8
   PRPP + HYXN → PPi + H+ + IMP  (cytosol)
   Genes: 47715_._248_._peg_._2477

30. Deoxyinosine:orthophosphate ribosyltransferase, EC 2.4.2.1, 2.4.2.4
   Phosphate + Deoxyinosine ⇌ HYXN + deoxyribose-1-phosphate  (cytosol)
   Genes: 47715_._248_._peg_._36

31. Deoxyadenosine:orthophosphate ribosyltransferase, EC 2.4.2.1
   Phosphate + Deoxyadenosine ⇌ Adenine + deoxyribose-1-phosphate  (cytosol)
   Genes: 47715_._248_._peg_._36

32. AMP:diphosphate phospho-D-ribosyltransferase, EC 2.4.2.7, 2.4.2.8
   PRPP + Adenine → PPi + AMP + H+  (cytosol)
   Genes: 47715_._248_._peg_._1301

33. Adenosine:phosphate alpha-D-ribosyltransferase, EC 2.4.2.1
   Phosphate + Adenosine ⇌ Adenine + Ribose 1-phosphate  (cytosol)
   Genes: 47715_._248_._peg_._36

34. urate-3-ribonucleoside:phosphate D-ribosyltransferase, EC 2.4.2.16
   Phosphate + Urate-3-ribonucleoside ⇌ Urate + Ribose 1-phosphate  (cytosol)
   Genes: 47715_._248_._peg_._2013

35. 1-(5-Phosphoribosyl)-5-amino-4-carboxyimidazole:L-aspartate ligase (ADP-forming), EC 6.3.2.6
   ATP + L-Aspartate + 5'-Phosphoribosyl-4-carboxy-5-aminoimidazole → ADP + Phosphate + H+ + SAICAR  (cytosol)
   Genes: 47715_._248_._peg_._1557 or 47715_._248_._peg_._1552

36. ATP:IDP phosphotransferase, EC 2.7.4.6
   ATP + IDP ⇌ ADP + ITP  (cytosol)
   Genes: 47715_._248_._peg_._419

37. ADPribose ribophosphohydrolase, EC 3.6.1.-, 3.6.1.13, 3.6.1.21
   H2O + ADPribose → AMP + 2 H+ + ribose-5-phosphate  (cytosol)
   Genes: 47715_._248_._peg_._1019 or 47715_._248_._peg_._1178

38. ATP:deoxyadenosine 5'-phosphotransferase, EC 2.7.1.76
   ATP + Deoxyadenosine ⇌ ADP + H+ + dAMP  (cytosol)
   Genes: 47715_._248_._peg_._930 and 47715_._248_._peg_._930

39. ATP:dAMP phosphotransferase, EC 2.7.4.11, 2.7.4.3
   ATP + H+ + dAMP ⇌ ADP + dADP  (cytosol)
   Genes: 47715_._248_._peg_._2299

40. ATP:dADP phosphotransferase, EC 2.7.4.6
   ATP + dADP ⇌ ADP + dATP  (cytosol)
   Genes: 47715_._248_._peg_._419

41. 2'-Deoxyadenosine 5'-diphosphate:oxidized-thioredoxin 2'-oxidoreductase, EC 1.17.4.1
   ADP + trdrd → H2O + dADP + trdox  (cytosol)
   Genes: 47715_._248_._peg_._1206 and 47715_._248_._peg_._1207 and 47715_._248_._peg_._431

42. ATP:GTP 3'-diphosphotransferase, EC 2.7.6.5
   ATP + GTP ⇌ AMP + 2 H+ + Guanosine 5'-triphosphate,3'-diphosphate  (cytosol)
   Genes: 47715_._248_._peg_._1273 or 47715_._248_._peg_._563

43. ATP diphosphate-lyase (cyclizing; 3',5'-cyclic-AMP-forming), EC 4.6.1.1
   ATP → PPi + H+ + cAMP  (cytosol)
   Genes: 47715_._248_._peg_._562 or 47715_._248_._peg_._562

44. 2',3'-Cyclic AMP 3'-nucleotidohydrolase, EC 3.1.4.16
   H2O + 2',3'-Cyclic AMP → H+ + 3'-AMP  (cytosol)
   Genes: 47715_._248_._peg_._1097

45. 2',3'-Cyclic GMP 3'-nucleotidohydrolase, EC 3.1.4.16
   H2O + 2',3'-Cyclic GMP → H+ + Gp  (cytosol)
   Genes: 47715_._248_._peg_._1097

46. ATP:adenosine 5'-phosphotransferase, EC 2.7.1.20, 2.7.1.74
   ATP + Adenosine ⇌ ADP + AMP + H+  (cytosol)
   Genes: 47715_._248_._peg_._1499

47. 2'-Deoxyguanosine 5'-diphosphate:oxidized-thioredoxin 2'-oxidoreductase, EC 1.17.4.1
   GDP + trdrd → H2O + dGDP + trdox  (cytosol)
   Genes: 47715_._248_._peg_._1206 and 47715_._248_._peg_._1207 and 47715_._248_._peg_._431

48. 5-Hydroxyisourate amidohydrolase, EC 3.5.2.17
   H2O + 5-Hydroxyisourate → H+ + 5-Hydroxy-2-oxo-4-ureido-2,5-dihydro-1H-imidazole-5-carboxylate  (cytosol)
   Genes: 47715_._248_._peg_._1190

49. rxn04457
   5-Hydroxy-2-oxo-4-ureido-2,5-dihydro-1H-imidazole-5-carboxylate → CO2 + (R)-Allantoin  (cytosol)

50. Deoxyadenosine aminohydrolase, EC 3.5.4.4
   H2O + H+ + Deoxyadenosine → NH3 + Deoxyinosine  (cytosol)
   Genes: 47715_._248_._peg_._2014

51. Adenosine aminohydrolase, EC 3.5.4.4
   H2O + H+ + Adenosine → NH3 + Inosine  (cytosol)
   Genes: 47715_._248_._peg_._2014

52. 2'-Deoxyadenosine 5'-triphosphate:oxydized-thioredoxin 2'-oxidoreductase, EC 1.17.4.2
   ATP + trdrd → H2O + dATP + trdox  (cytosol)
   Genes: 47715_._248_._peg_._1758